One subsystem of Published model iBsu1103, a genome-scale metabolic model of an organism that the file does not name: 1 reaction and 3 genes.
The model file names no subsystems; reactions are grouped by the subsystem or pathway that their identifiers have in BiGG, VMH, KEGG or MetaCyc, so a group may be only a fragment of its pathway.

1. Succinate:(acceptor) oxidoreductase, EC 1.3.99.1
   FAD + Succinate <-> Fumarate + FADH2  (cytosol)
   Genes: peg.2846 [peg_DOT_2846] and peg.2847 [peg_DOT_2847] and peg.2848 [peg_DOT_2848]

Subsystem: Carbon fixation pathways in prokaryotes